Pathway: Purine metabolism - Chlamydia trachomatis G/9301
KEGG pathway ctv00230
Organism: Chlamydia trachomatis G/9301 (Prokaryotes > Bacteria > Chlamydiota > Chlamydia)
The steps and any description are KEGG's general ones. This genome's genes are matched to them by orthology.
Class: Metabolism > Nucleotide metabolism

## Deoxyribonucleotide biosynthesis, ADP/GDP/CDP/UDP => dATP/dGTP/dCTP/dUTP (module M00053, complete in this genome)
1. ADP => dADP. dADP + Thioredoxin disulfide + H2O <=> Thioredoxin + ADP (R02017, EC 1.17.4.1). Catalysed by ribonucleoside-diphosphate reductase alpha chain: CTG9301_04405; ribonucleoside-diphosphate reductase beta chain: CTG9301_04410.
2. dADP <=> dATP. ATP + dADP <=> ADP + dATP (R01137, EC 2.7.4.6). Catalysed by nucleoside-diphosphate kinase: ndk (CTG9301_02640).
3. New starting compound: GDP => dGDP. dGDP + Thioredoxin disulfide + H2O <=> GDP + Thioredoxin (R02019, EC 1.17.4.1). Catalysed by ribonucleoside-diphosphate reductase alpha chain: CTG9301_04405; ribonucleoside-diphosphate reductase beta chain: CTG9301_04410.
4. dGDP <=> dGTP. ATP + dGDP <=> ADP + dGTP (R01857, EC 2.7.4.6). Catalysed by nucleoside-diphosphate kinase: ndk.
5. New starting compound: CDP => dCDP. dCDP + Thioredoxin disulfide + H2O <=> Thioredoxin + CDP (R02024, EC 1.17.4.1). Catalysed by ribonucleoside-diphosphate reductase alpha chain: CTG9301_04405; ribonucleoside-diphosphate reductase beta chain: CTG9301_04410.
6. dCDP => dCTP. ATP + dCDP <=> ADP + dCTP (R02326, EC 2.7.4.6). Catalysed by nucleoside-diphosphate kinase: ndk.
7. New starting compound: UDP => dUDP. dUDP + Thioredoxin disulfide + H2O <=> Thioredoxin + UDP (R02018, EC 1.17.4.1). Catalysed by ribonucleoside-diphosphate reductase alpha chain: CTG9301_04405; ribonucleoside-diphosphate reductase beta chain: CTG9301_04410.
8. dUDP => dUTP. ATP + dUDP <=> ADP + dUTP (R02331, EC 2.7.4.6). Catalysed by nucleoside-diphosphate kinase: ndk.

## Adenine ribonucleotide degradation, AMP => Urate (module M00958, partly present)
1. AMP => IMP. Reaction R00181. No gene is listed for this step.
2. IMP => Inosine. IMP + H2O <=> Inosine + Orthophosphate (R01126, EC 3.1.3.5). Catalysed by 5'/3'-nucleotidase: surE (CTG9301_01120).
3. From the substrate of step 1: AMP => Adenosine. AMP + H2O <=> Adenosine + Orthophosphate (R00183, EC 3.1.3.5). Catalysed by 5'/3'-nucleotidase: surE.
4. Adenosine => Inosine. Adenosine + H2O <=> Inosine + Ammonia (R01560, EC 3.5.4.4). Catalysed by purine-nucleoside/S-methyl-5'-thioadenosine phosphorylase / adenosine deaminase: CTG9301_00295.
5. Inosine <=> Hypoxanthine. Inosine + Orthophosphate <=> Hypoxanthine + alpha-D-Ribose 1-phosphate (R01863, EC 2.4.2.1). Catalysed by purine-nucleoside/S-methyl-5'-thioadenosine phosphorylase / adenosine deaminase: CTG9301_00295.
6. Hypoxanthine => Xanthine. Reaction R01768 or R01769. No gene is listed for this step.
7. Xanthine => Urate. Reaction R02103 or R02107. No gene is listed for this step.

## Adenine ribonucleotide biosynthesis, IMP => ADP,ATP (module M00049, partly present)
1. IMP => N6-(1,2-Dicarboxyethyl)-AMP. Reaction R01135. No gene is listed for this step.
2. N6-(1,2-Dicarboxyethyl)-AMP => AMP. Reaction R01083. No gene is listed for this step.
3. AMP <=> ADP. ATP + AMP <=> 2 ADP (R00127, EC 2.7.4.3). Catalysed by adenylate kinase: adk (CTG9301_00660).
4. ADP <=> ATP. ATP + NDP <=> ADP + Nucleoside triphosphate (R00331, EC 2.7.4.6). Catalysed by nucleoside-diphosphate kinase: ndk.

## Guanine ribonucleotide biosynthesis, IMP => GDP,GTP (module M00050, partly present)
1. IMP => Xanthosine 5'-phosphate. Reaction R01130. No gene is listed for this step.
2. Xanthosine 5'-phosphate => GMP. Reaction R01230 or R01231. No gene is listed for this step.
3. GMP <=> GDP. ATP + GMP <=> ADP + GDP (R00332, EC 2.7.4.8). Catalysed by guanylate kinase: gmk (CTG9301_00160).
4. GDP <=> GTP. ATP + GDP <=> ADP + GTP (R00330, EC 2.7.4.6). Catalysed by nucleoside-diphosphate kinase: ndk.

## Guanine ribonucleotide degradation, GMP => Urate (module M00959, partly present)
1. GMP => Guanosine. GMP + H2O <=> Guanosine + Orthophosphate (R01227, EC 3.1.3.5). Catalysed by 5'/3'-nucleotidase: surE.
2. Guanosine <=> Guanine. Guanosine + Orthophosphate <=> Guanine + alpha-D-Ribose 1-phosphate (R02147, EC 2.4.2.1). Catalysed by purine-nucleoside/S-methyl-5'-thioadenosine phosphorylase / adenosine deaminase: CTG9301_00295.
3. Guanine => Xanthine. Reaction R01676. No gene is listed for this step.
4. Xanthine => Urate. Reaction R02103 or R02107. No gene is listed for this step.

## Further reactions
  AMP => Adenine. AMP + H2O <=> Adenine + D-Ribose 5-phosphate (R00182, EC 3.2.2.4). Catalysed by AMP nucleosidase: CTG9301_03990.
  dAMP <=> dADP. ATP + dAMP <=> ADP + dADP (R01547, EC 2.7.4.3). Catalysed by adenylate kinase: adk.
  dAMP <=> Deoxyadenosine. dAMP + H2O <=> Deoxyadenosine + Orthophosphate (R02088, EC 3.1.3.5). Catalysed by 5'/3'-nucleotidase: surE.
  Adenosine <=> Adenine. Adenosine + Orthophosphate <=> Adenine + alpha-D-Ribose 1-phosphate (R01561, EC 2.4.2.1). Catalysed by purine-nucleoside/S-methyl-5'-thioadenosine phosphorylase / adenosine deaminase: CTG9301_00295.
  Xanthosine 5'-phosphate => Xanthosine. Xanthosine 5'-phosphate + H2O <=> Xanthosine + Orthophosphate (R02719, EC 3.1.3.5). Catalysed by 5'/3'-nucleotidase: surE.
  dGTP => dGMP. dGTP + H2O <=> dGMP + Diphosphate (R01855, EC 3.6.1.-). Catalysed by XTP/dITP diphosphohydrolase: CTG9301_03195.
  dGMP <=> Deoxyguanosine. dGMP + H2O <=> Deoxyguanosine + Orthophosphate (R01968, EC 3.1.3.5). Catalysed by 5'/3'-nucleotidase: surE.
  dGMP <=> dGDP. ATP + dGMP <=> ADP + dGDP (R02090, EC 2.7.4.8). Catalysed by guanylate kinase: gmk.
  dZMP => dZDP. dZMP + ATP <=> dZDP + ADP (R12852, EC 2.7.4.8). Catalysed by guanylate kinase: gmk.
  dZDP => dZTP. dZDP + ATP <=> dZTP + ADP (R12853, EC 2.7.4.6). Catalysed by nucleoside-diphosphate kinase: ndk.
  IDP <=> ITP. ATP + IDP <=> ADP + ITP (R00722, EC 2.7.4.6). Catalysed by nucleoside-diphosphate kinase: ndk.
  ITP => IMP. ITP + H2O <=> IMP + Diphosphate (R00720, EC 3.6.1.66). Catalysed by XTP/dITP diphosphohydrolase: CTG9301_03195.
  XTP => Xanthosine 5'-phosphate. XTP + H2O <=> Xanthosine 5'-phosphate + Diphosphate (R02720, EC 3.6.1.66). Catalysed by XTP/dITP diphosphohydrolase: CTG9301_03195.
  dIDP <=> dITP. ATP + dIDP <=> ADP + dITP (R03530, EC 2.7.4.6). Catalysed by nucleoside-diphosphate kinase: ndk.
  dITP => 2'-Deoxyinosine 5'-phosphate. dITP + H2O <=> 2'-Deoxyinosine 5'-phosphate + Diphosphate (R03531, EC 3.6.1.66). Catalysed by XTP/dITP diphosphohydrolase: CTG9301_03195.
  3'-AMP => Adenosine. 3'-AMP + H2O <=> Adenosine + Orthophosphate (R01562, EC 3.1.3.6). Catalysed by 5'/3'-nucleotidase: surE.
  Guanosine 3'-phosphate => Guanosine. Guanosine 3'-phosphate + H2O <=> Guanosine + Orthophosphate (R02148, EC 3.1.3.6). Catalysed by 5'/3'-nucleotidase: surE.

## Modules complete in this genome
  Deoxyribonucleotide biosynthesis, ADP/GDP/CDP/UDP => dATP/dGTP/dCTP/dUTP (M00053)
